# Vancomycin resistance - Glutamicibacter sp. M10
KEGG pathway glm01502
Organism: Glutamicibacter sp. M10 (Prokaryotes > Bacteria > Actinomycetota > Glutamicibacter)
The steps and any description are KEGG's general ones. This genome's genes are matched to them by orthology.
Only part of this genome's gene assignments is listed here.
Class: Human Diseases > Drug resistance: antimicrobial

Genes
- mraY (N6V40_09305): phospho-N-acetylmuramoyl-pentapeptide-transferase [K01000; EC 2.7.8.13]
- alr (N6V40_08130): alanine racemase [K01775; EC 5.1.1.1]
- murF (N6V40_09300): UDP-N-acetylmuramoyl-tripeptide--D-alanyl-D-alanine ligase [K01929; EC 6.3.2.10]
- murG (N6V40_09320): UDP-N-acetylglucosamine--N-acetylmuramyl-(pentapeptide) pyrophosphoryl-undecaprenol N-acetylglucosamine transferase [K02563; EC 2.4.1.227]
